AGORA2 Salmonella enterica subsp enterica serovar Montevideo str SARB30: Squalene and cholesterol synthesis
Organism: Salmonella enterica subsp enterica serovar Montevideo str SARB30
4 reactions and 7 genes.

- (R)-5-Diphosphomevalonate + ATP -> ADP + CO2 + Isopentenyl diphosphate + phosphate in the cytosol. Diphosphomevalonate Decarboxylase, Cytosol, encoded by WP_000137620.1. MetaNetX MNXR68753.
- Isopentenyl diphosphate <-> Dimethylallyl diphosphate in the cytosol. Isopentenyl-Diphosphate D-Isomerase (EC 5.3.3.2), encoded by WP_000133994.1 or SEEM030_RS28220. Rhea 23287; KEGG R01123; MetaNetX MNXR100796.
- Farnesyl diphosphate <-> alpha-Farnesene + Diphosphate in the cytosol. (2E,6E)-farnesyl-diphosphate diphosphate-lyase(alpha-farnesene-forming), encoded by WP_000918457.1 or SEEM030_RS25175.
- ATP + (R)-mevalonate -> (R)-5-phosphonatomevalonate(3-) + ADP + H+ in the cytosol. Mevalonate Kinase (ATP) Cytosol, encoded by SEEM030_RS39350 or WP_001219270.1. MetaNetX MNXR3507.